One subsystem of output_orthofinder_from_HS (PaulineGHG/aucomana), a genome-scale metabolic model of an organism or community that the file does not name: 3 reactions and 2 genes.

1. periplasmic AppA protein
   phytate + H2O -> D-myo-inositol (1,2,3,5,6) pentakisphosphate + phosphate  (cytosol)
   Genes: c1121

2. inositol-1-monophosphatase
   1D-myo-inositol 2-monophosphate + H2O -> myo-inositol + phosphate  (cytosol)
   Genes: c3059

3. inositol-1-monophosphatase
   H2O + 1D-myo-inositol 1-monophosphate -> myo-inositol + phosphate  (cytosol)
   Genes: c3059

Genes: c1121, c3059

Subsystem: phytate degradation I